# One carbon pool by folate - Curtobacterium sp. TC1
KEGG pathway curo00670
Organism: Curtobacterium sp. TC1 (Prokaryotes > Bacteria > Actinomycetota > Curtobacterium)
The steps and any description are KEGG's general ones. This genome's genes are matched to them by orthology.
Only part of this genome's gene assignments is listed here.
Class: Metabolism > Metabolism of cofactors and vitamins

[Reactions]
L-Methionine => S-Adenosyl-L-methionine. Orthophosphate + Diphosphate + S-Adenosyl-L-methionine <=> ATP + L-Methionine + H2O (R00177, EC 2.5.1.6). Catalysed by S-adenosylmethionine synthetase: metK (KZI27_11935).
Tetrahydrofolate <=> 5,10-Methylenetetrahydrofolate. [Protein]-S8-aminomethyldihydrolipoyllysine + Tetrahydrofolate <=> Dihydrolipoylprotein + 5,10-Methylenetetrahydrofolate + Ammonia (R04125, EC 2.1.2.10). Catalysed by glycine cleavage system T protein (aminomethyltransferase): gcvT (KZI27_06170).
5,10-Methenyltetrahydrofolate => Folinic acid. Folinic acid <=> 5,10-Methenyltetrahydrofolate + H2O (R02300, EC 2.1.2.10). Catalysed by glycine cleavage system T protein (aminomethyltransferase): gcvT.
10-Formyltetrahydrofolate => Tetrahydrofolate. 10-Formyltetrahydrofolate + H2O <=> Formate + Tetrahydrofolate (R00944, EC 3.5.1.10). Catalysed by formyltetrahydrofolate deformylase: purU (KZI27_18185).

[Other genes on the map]
lpdA (KZI27_10045): dihydrolipoyl dehydrogenase [K00382; EC 1.8.1.4]
